Terpenoid backbone biosynthesis in Saccharomyces cerevisiae S288C
Subsystem of Model Exported from COBRA Toolbox (hongzhonglu/yeast_GEM_multi_omics_analysis), a genome-scale metabolic model of Saccharomyces cerevisiae S288C. It holds 23 reactions and 13 genes.

1. CAAX farnesyltransferase
   4-hydroxybenzoate + nonaprenyl diphosphate => diphosphate + nonaprenyl 4-hydroxybenzoate  (cytoplasm)
   Genes: RAM1 and RAM2
   Note: model.S(601,221) curated (PR #222) | rxnDirection curated (PR #227)

2. cis-prenyltransferase step 01
   farnesyl diphosphate + isopentenyl diphosphate => diphosphate + geranylgeranyl diphosphate  (cytoplasm)
   Genes: RER2 or SRT1

3. cis-prenyltransferase step 03
   isopentenyl diphosphate + pentaprenyl diphosphate => diphosphate + hexaprenyl diphosphate  (cytoplasm)
   Genes: RER2 or SRT1

4. cis-prenyltransferase step 04
   hexaprenyl diphosphate + isopentenyl diphosphate => diphosphate + heptaprenyl diphosphate  (cytoplasm)
   Genes: RER2 or SRT1

5. cis-prenyltransferase step 05
   heptaprenyl diphosphate + isopentenyl diphosphate => diphosphate + octaprenyl diphosphate  (cytoplasm)
   Genes: RER2 or SRT1

6. cis-prenyltransferase step 06
   isopentenyl diphosphate + octaprenyl diphosphate => diphosphate + nonaprenyl diphosphate  (cytoplasm)
   Genes: RER2 or SRT1

7. cis-prenyltransferase step 07
   isopentenyl diphosphate + nonaprenyl diphosphate => decaprenyl diphosphate + diphosphate  (cytoplasm)
   Genes: RER2 or SRT1

8. cis-prenyltransferase step 08
   decaprenyl diphosphate + isopentenyl diphosphate => diphosphate + undecaprenyl diphosphate  (cytoplasm)
   Genes: RER2 or SRT1

9. cis-prenyltransferase step 09
   isopentenyl diphosphate + undecaprenyl diphosphate => diphosphate + dodecaprenyl diphosphate  (cytoplasm)
   Genes: RER2 or SRT1

10. cis-prenyltransferase step 10
   dodecaprenyl diphosphate + isopentenyl diphosphate => diphosphate + tridecaprenyl diphosphate  (cytoplasm)
   Genes: RER2 or SRT1

11. cis-prenyltransferase step 11
   isopentenyl diphosphate + tridecaprenyl diphosphate => diphosphate + tetradecaprenyl diphosphate  (cytoplasm)
   Genes: RER2 or SRT1

12. cis-prenyltransferase step 12
   isopentenyl diphosphate + tetradecaprenyl diphosphate => diphosphate + pentadecaprenyl diphosphate  (cytoplasm)
   Genes: RER2 or SRT1

13. cis-prenyltransferase step 13
   isopentenyl diphosphate + pentadecaprenyl diphosphate => diphosphate + hexadecaprenyl diphosphate  (cytoplasm)
   Genes: RER2 or SRT1

14. hydroxymethylglutaryl CoA synthase
   acetoacetyl-CoA + acetyl-CoA + H2O => 3-hydroxy-3-methylglutaryl-CoA + CoA + H+  (cytoplasm)
   Genes: ERG13
   Note: alternative MetaNetX ID MNXR100660 (PR #220)

15. hydroxymethylglutaryl CoA reductase
   3-hydroxy-3-methylglutaryl-CoA + 2 H+ + 2 NADPH => (R)-mevalonate + CoA + 2 NADP(+)  (cytoplasm)
   Genes: HMG2 or HMG1
   Note: alternative MetaNetX ID MNXR100659 (PR #220)

16. mevalonate kinase (ctp)
   (R)-mevalonate + CTP => (R)-5-phosphomevalonic acid + CDP + H+  (cytoplasm)
   Genes: ERG12

17. phosphomevalonate kinase
   (R)-5-phosphomevalonic acid + ATP => (R)-5-diphosphomevalonic acid + ADP  (cytoplasm)
   Genes: ERG8

18. mevalonate pyrophoshate decarboxylase
   (R)-5-diphosphomevalonic acid + ATP => ADP + CO2 + isopentenyl diphosphate + phosphate  (cytoplasm)
   Genes: MVD1

19. dimethylallyltranstransferase
   isopentenyl diphosphate + prenyl diphosphate(3-) => diphosphate + geranyl diphosphate  (cytoplasm)
   Genes: ERG20

20. geranyltranstransferase
   geranyl diphosphate + isopentenyl diphosphate => farnesyl diphosphate + diphosphate  (cytoplasm)
   Genes: ERG20

21. isopentenyl-diphosphate D-isomerase
   isopentenyl diphosphate <=> prenyl diphosphate(3-)  (cytoplasm)
   Genes: IDI1

22. hydroxymethylglutaryl CoA synthase
   acetoacetyl-CoA + acetyl-CoA + H2O => 3-hydroxy-3-methylglutaryl-CoA + CoA + H+  (cytoplasm)
   Genes: ERG13

23. S-Adenosyl-L-methionine:protein-C-terminal-S-farnesyl-L-cysteine O-methyltransferase
   S-adenosyl-L-methionine + Protein C-terminal S-farnesyl-L-cysteine <=> S-adenosyl-L-homocysteine + Protein C-terminal S-farnesyl-L-cysteine methyl ester  (cytoplasm)
   Genes: STE14
   Note: added after new annotation (PR #142)

Genes: RAM1, RAM2, RER2, SRT1, ERG20, HMG2, HMG1, ERG13, IDI1, ERG12, MVD1, ERG8, STE14